Path2Models BMID000000141490: Sulfur metabolism
Organism: Metallosphaera sedula (strain ATCC 51363 / DSM 5348)
9 reactions and 8 genes.
The model assigns no subsystems; reactions are grouped by the KEGG pathway of their KEGG reaction, so a group may be only a fragment of its pathway. Arrows are two-way because the pipeline did not curate directions.

1. O3-acetyl-L-serine:hydrogen-sulfide 2-amino-2-carboxyethyltransferase, EC 2.5.1.47, 2.5.1.49, 2.5.1.65, 4.2.99.8
   acetate + L-cysteine zwitterion <-> O-acetyl-L-serine zwitterion + hydrogen sulfide  (intracellular)
   Genes: MSED_RS08170 [Msed_1607]

2. O4-succinyl-L-homoserine:hydrogen sulfide S-(3-amino-3-carboxypropyl)transferase, EC 2.5.1.-, 2.5.1.48, 4.2.99.9
   O-succinyl-L-homoserinate(1-) + hydrogen sulfide <-> homocysteine zwitterion + succinate(2-)  (intracellular)
   Genes: MSED_RS03425 [Msed_0673]

3. hydrogen-sulfide:NADP+ oxidoreductase, EC 1.8.1.2, 1.8.2.2
   3 H2O + 3 NADP(+) + hydrogen sulfide <-> 3 H(+) + 3 NADPH + HSO(3)(-)  (intracellular)
   Genes: MSED_RS04880 [Msed_0961] or MetaCyc_GH1O_977_MONOMER

4. adenosine 3',5'-bisphosphate,sulfite:oxidized-thioredoxin oxidoreductase (3'-phosphoadenosine-5'-phosphosulfate -forming), EC 1.8.4.8
   H(+) + thioredoxin disulfide + adenosine 3',5'-bisphosphate + HSO(3)(-) <-> thioredoxin + 3'-phosphoadenosine-5'-phosphosulfate  (intracellular)
   Genes: MSED_RS04885 [Msed_0962] or MetaCyc_GH1O_978_MONOMER

5. Hydrogen-sulfide:ferredoxin oxidoreductase, EC 1.8.7.1
   8 H(+) + 3 reduced ferredoxin + HSO(3)(-) <-> 3 oxidized ferredoxin + 3 H2O + hydrogen sulfide  (intracellular)
   Genes: MSED_RS04880 [Msed_0961]

6. hydrogen-sulfide:acceptor oxidoreductase, EC 1.8.99.1
   3 H2O + hydrogen sulfide + an oxidized electron acceptor <-> 6 H(+) + AH2 + HSO(3)(-)  (intracellular)
   Genes: MSED_RS04880 [Msed_0961]

7. ATP:sulfate adenylyltransferase, EC 2.7.7.4
   H(+) + ATP + sulfate <-> diphosphate(3-) + adenosine 5'-phosphosulfate  (intracellular)
   Genes: MSED_RS04890 [Msed_0963] or MetaCyc_GH1O_979_MONOMER

8. ADP:sulfate adenylyltransferase, EC 2.7.7.5
   H(+) + sulfate + ADP <-> adenosine 5'-phosphosulfate + phosphate  (intracellular)
   Genes: MSED_RS04890 [Msed_0963]

9. Adenylylsulfate sulfohydrolase, EC 3.6.2.1
   H2O + adenosine 5'-phosphosulfate <-> 2 H(+) + AMP + sulfate  (intracellular)
   Genes: MSED_RS04890 [Msed_0963]